Lactobacillus salivarius strain SGL 03 (Tjmoutinho/Lactobacillus): Glutathione metabolism
Organism: Ligilactobacillus salivarius
4 reactions and 4 genes.
The model file names no subsystems; reactions are grouped by the subsystem or pathway that their identifiers have in BiGG, VMH, KEGG or MetaCyc, so a group may be only a fragment of its pathway.

reaction | equation | compartment | EC | gene rule | PMID
L-cysteinylglycine dipeptidase | H2O + Cys-Gly <=> Glycine + L-Cysteine | cytosol | 3.4.11.1, 3.4.11.2, 3.4.11.23 | 1624__SBML_DOTrSBML_DOT__peg_._1900 or 1624__SBML_DOTrSBML_DOT__peg_._826 | -
L-Glutamate:L-cysteine gamma-ligase (ADP-forming) | ATP + L-Glutamate + L-Cysteine => ADP + Phosphate + H+ + gamma-Glutamylcysteine | cytosol | 6.3.2.2 | 1624__SBML_DOTrSBML_DOT__peg_._1648 | -
glutathione gamma-glutamylaminopeptidase | L-Glutamate + Cys-Gly => H2O + GSH | cytosol | 2.3.2.2, 3.4.19.13 | - | -
Thiosulfate:thiol sulfurtransferase | 2 GSH + H2S2O3 <=> H+ + Sulfite + Oxidized glutathione + H2S | cytosol | 2.8.1.3 | 1624__SBML_DOTrSBML_DOT__peg_._1076 | -

Genes: 1624__SBML_DOTrSBML_DOT__peg_._1648, 1624__SBML_DOTrSBML_DOT__peg_._1900, 1624__SBML_DOTrSBML_DOT__peg_._826, 1624__SBML_DOTrSBML_DOT__peg_._1076